Transport, ER membrane to cell envelope in Yarrowia lipolytica
Subsystem of Genome-scale model of Yarrowia lipolytica W29 (yhong075-sketch/iyali26_gem), a genome-scale metabolic model of Yarrowia lipolytica. It holds 11 reactions.

1. lignoceric acid transport, cell envelope-ER membrane (R1690)
   lignoceric acid [endosome] <=> lignoceric acid [endosomal membrane]

2. cerotic acid transport, cell envelope-ER membrane (R1691)
   cerotic acid [endosome] <=> cerotic acid [endosomal membrane]

3. zymosteryl palmitoleate transport, ER membrane-cell envelope (R1692)
   zymosteryl palmitoleate [endosomal membrane] <=> zymosteryl palmitoleate [endosome]

4. zymosteryl oleate transport, ER membrane-cell envelope (R1693)
   zymosteryl oleate [endosomal membrane] <=> zymosteryl oleate [endosome]

5. 1-phosphatidyl-1D-myo-inositol transport, ER membrane-cell envelope (R1805)
   1-phosphatidyl-1D-myo-inositol [endosomal membrane] <=> 1-phosphatidyl-1D-myo-inositol [endosome]

6. phosphatidylcholine transport, ER membrane-cell envelope (R1806)
   phosphatidylcholine [endosomal membrane] <=> phosphatidylcholine [endosome]

7. phosphatidylethanolamine transport, ER membrane-cell envelope (R1807)
   phosphatidylethanolamine [endosomal membrane] <=> phosphatidylethanolamine [endosome]

8. phosphatidyl-L-serine transport, ER membrane-cell envelope (R1808)
   phosphatidyl-L-serine [endosomal membrane] <=> phosphatidyl-L-serine [endosome]

9. phosphatidate transport, cell envelope-ER membrane (R1809)
   phosphatidate [endosome] <=> phosphatidate [endosomal membrane]

10. 1-phosphatidyl-1D-myo-inositol 4-phosphate transport, cell envelope-ER membrane (R1810)
   1-phosphatidyl-1D-myo-inositol 4-phosphate [endosome] <=> 1-phosphatidyl-1D-myo-inositol 4-phosphate [endosomal membrane]

11. 1-phosphatidyl-1D-myo-inositol 4,5-bisphosphate transport, cell envelope-ER membrane (R1811)
   1-phosphatidyl-1D-myo-inositol 4,5-bisphosphate [endosome] <=> 1-phosphatidyl-1D-myo-inositol 4,5-bisphosphate [endosomal membrane]